D-Amino acid metabolism - Alteromonas macleodii ATCC 27126
KEGG pathway amac00470
Organism: Alteromonas macleodii ATCC 27126 (Prokaryotes > Bacteria > other Gammaproteobacteria > Alteromonas)
Genes are placed on KEGG's reference pathway by orthology. The organism may not use every step.
Class: Metabolism > Metabolism of other amino acids

[Reactions]
* D-Ornithine <=> 5-Amino-2-oxopentanoic acid. D-Ornithine + 2-Oxo acid <=> 5-Amino-2-oxopentanoic acid + D-Amino acid (R02459, EC 2.6.1.21). Catalysed by D-alanine transaminase: MASE_10610.
* D-Arginine <=> 5-Guanidino-2-oxopentanoate. D-Arginine + 2-Oxo acid <=> 5-Guanidino-2-oxopentanoate + D-Amino acid (R02924, EC 2.6.1.21). Catalysed by D-alanine transaminase: MASE_10610.
* L-Arginine <=> D-Arginine (R00567, EC 5.1.1.10). Catalysed by amino-acid racemase: MASE_19270.
* L-Alanine <=> D-Alanine (R00401, EC 5.1.1.1). Catalysed by alanine racemase: MASE_02175.
* D-Alanine <=> Pyruvate. D-Alanine + 2-Oxoglutarate <=> Pyruvate + D-Glutamate (R01148, EC 2.6.1.21). Catalysed by D-alanine transaminase: MASE_10610.
* D-Alanine => D-Alanyl-D-alanine. ATP + 2 D-Alanine <=> ADP + Orthophosphate + D-Alanyl-D-alanine (R01150, EC 6.3.2.4). Catalysed by D-alanine-D-alanine ligase: MASE_14180.
* D-Alanine <=> Pyruvate. D-Amino acid + Pyruvate <=> 2-Oxo acid + D-Alanine (R01344, EC 2.6.1.21). Catalysed by D-alanine transaminase: MASE_10610.
* L-Glutamine <=> D-Glutamine (R00579, EC 5.1.1.10). Catalysed by amino-acid racemase: MASE_19270.
* D-Glutamine => D-Glutamate. D-Glutamine + H2O <=> D-Glutamate + Ammonia (R01579, EC 3.5.1.2). Catalysed by glutaminase: MASE_13025.
* D-Glutamate => UDP-N-acetylmuramoyl-L-alanyl-D-glutamate. ATP + UDP-N-acetylmuramoyl-L-alanine + D-Glutamate <=> ADP + Orthophosphate + UDP-N-acetylmuramoyl-L-alanyl-D-glutamate (R02783, EC 6.3.2.9). Catalysed by UDP-N-acetylmuramoylalanine--D-glutamate ligase: MASE_14200.
* L-Serine <=> D-Serine (R00589, EC 5.1.1.10). Catalysed by amino-acid racemase: MASE_19270.
* L-Ornithine <=> D-Ornithine (R00672, EC 5.1.1.10). Catalysed by amino-acid racemase: MASE_19270.
* D-Phenylalanine <=> Phenylpyruvate. D-Phenylalanine + 2-Oxoglutarate <=> Phenylpyruvate + D-Glutamate (R01582, EC 2.6.1.21). Catalysed by D-alanine transaminase: MASE_10610.
* L-Cysteine <=> D-Cysteine (R00903, EC 5.1.1.10). Catalysed by amino-acid racemase: MASE_19270.
* LL-2,6-Diaminoheptanedioate <=> meso-2,6-Diaminoheptanedioate (R02735, EC 5.1.1.7). Catalysed by diaminopimelate epimerase: dapF (MASE_00755).
* meso-2,6-Diaminoheptanedioate => L-Lysine. meso-2,6-Diaminoheptanedioate <=> L-Lysine + CO2 (R00451, EC 4.1.1.20). Catalysed by diaminopimelate decarboxylase: MASE_00760.
* L-Lysine <=> D-Lysine (R00460, EC 5.1.1.10). Catalysed by amino-acid racemase: MASE_19270.
* D-Lysine => 6-Amino-2-oxohexanoate. D-Lysine + 2-Oxo acid <=> 6-Amino-2-oxohexanoate + D-Amino acid (R02851, EC 2.6.1.21). Catalysed by D-alanine transaminase: MASE_10610.
